# Microbial metabolism in diverse environments - Wansuia hejianensis (part 1 of 2)
KEGG pathway whj01120
Organism: Wansuia hejianensis (Prokaryotes > Bacteria > Clostridia > Wansuia)
The steps and any description are KEGG's general ones. This genome's genes are matched to them by orthology.
Class: Pathway map

Pentose phosphate pathway, non-oxidative phase, fructose-6P => ribose-5P (module M00007, complete in this genome):
Step 1: D-Fructose 6-phosphate + D-Glyceraldehyde 3-phosphate <=> D-Erythrose 4-phosphate + D-Xylulose 5-phosphate (R01067, EC 2.2.1.1). Catalysed by transketolase: H9Q79_06940, H9Q79_06945, H9Q79_09580, H9Q79_09585, H9Q79_10545, H9Q79_10550, H9Q79_12085, H9Q79_12190, H9Q79_12195, H9Q79_14635, H9Q79_14640.
Step 2: D-Erythrose 4-phosphate + D-Fructose 6-phosphate <=> Sedoheptulose 7-phosphate + D-Glyceraldehyde 3-phosphate. Sedoheptulose 7-phosphate + D-Glyceraldehyde 3-phosphate <=> D-Erythrose 4-phosphate + D-Fructose 6-phosphate (R08575, EC 2.2.1.2). Catalysed by transaldolase: fsa (H9Q79_09590).
Step 3: Sedoheptulose 7-phosphate + D-Glyceraldehyde 3-phosphate <=> D-Ribose 5-phosphate + D-Xylulose 5-phosphate (R01641, EC 2.2.1.1). Catalysed by transketolase: H9Q79_06940, H9Q79_06945, H9Q79_09580, H9Q79_09585, H9Q79_10545, H9Q79_10550, H9Q79_12085, H9Q79_12190, H9Q79_12195, H9Q79_14635, H9Q79_14640.
Step 4: D-Xylulose 5-phosphate <=> D-Ribulose 5-phosphate. D-Ribulose 5-phosphate <=> D-Xylulose 5-phosphate (R01529, EC 5.1.3.1). Catalysed by ribulose-phosphate 3-epimerase: rpe (H9Q79_10765).
Step 5: D-Ribulose 5-phosphate <=> D-Ribose 5-phosphate. D-Ribose 5-phosphate <=> D-Ribulose 5-phosphate (R01056, EC 5.3.1.6). Catalysed by ribose 5-phosphate isomerase B: rpiB (H9Q79_06915), H9Q79_10130, rpiB (H9Q79_11345), H9Q79_12060, rpiB (H9Q79_12350), H9Q79_15395, H9Q79_17335.

Phosphate acetyltransferase-acetate kinase pathway, acetyl-CoA => acetate (module M00579, complete in this genome):
Step 1: Acetyl-CoA <=> Acetyl phosphate. Acetyl-CoA + Orthophosphate <=> CoA + Acetyl phosphate (R00230, EC 2.3.1.8). Catalysed by phosphate acetyltransferase: pta (H9Q79_02465); putative phosphotransacetylase: H9Q79_16975.
Step 2: Acetyl phosphate <=> Acetate. ATP + Acetate <=> ADP + Acetyl phosphate (R00315, EC 2.7.2.1). Catalysed by acetate kinase: H9Q79_02470.

Reductive pentose phosphate cycle (Calvin cycle) (module M00165, partly present):
Step 1: CO2 + D-Ribulose 1,5-bisphosphate <=> 3-Phospho-D-glycerate. Reaction R00024. No gene is listed for this step.
Step 2: 3-Phospho-D-glycerate <=> 3-Phospho-D-glyceroyl phosphate. ATP + 3-Phospho-D-glycerate <=> ADP + 3-Phospho-D-glyceroyl phosphate (R01512, EC 2.7.2.3). Catalysed by phosphoglycerate kinase: H9Q79_00940.
Step 3: 3-Phospho-D-glyceroyl phosphate <=> D-Glyceraldehyde 3-phosphate. D-Glyceraldehyde 3-phosphate + Orthophosphate + NAD+ <=> 3-Phospho-D-glyceroyl phosphate + NADH + H+ (R01061, EC 1.2.1.12). Catalysed by glyceraldehyde 3-phosphate dehydrogenase (phosphorylating): gap (H9Q79_00935).
Step 4: D-Glyceraldehyde 3-phosphate <=> Glycerone phosphate (R01015, EC 5.3.1.1). Catalysed by triosephosphate isomerase (TIM): H9Q79_00945.
Step 5: D-Glyceraldehyde 3-phosphate + Glycerone phosphate <=> D-Fructose 1,6-bisphosphate. D-Fructose 1,6-bisphosphate <=> Glycerone phosphate + D-Glyceraldehyde 3-phosphate (R01068, EC 4.1.2.13). Catalysed by fructose-bisphosphate aldolase, class II: H9Q79_05770, fba (H9Q79_06905), fba (H9Q79_08685), H9Q79_12005.
Step 6: D-Fructose 1,6-bisphosphate <=> D-Fructose 6-phosphate. D-Fructose 1,6-bisphosphate + H2O <=> D-Fructose 6-phosphate + Orthophosphate (R00762, EC 3.1.3.11). Catalysed by fructose-1,6-bisphosphatase III: H9Q79_08025.
Step 7: D-Fructose 6-phosphate + D-Glyceraldehyde 3-phosphate <=> D-Erythrose 4-phosphate + D-Xylulose 5-phosphate. Reaction R01067 (H9Q79_06940, H9Q79_06945, H9Q79_09580, H9Q79_09585, H9Q79_10545, H9Q79_10550, H9Q79_12085, H9Q79_12190, H9Q79_12195, H9Q79_14635, H9Q79_14640), as in step 1 of module M00007.
Step 8: D-Erythrose 4-phosphate + Glycerone phosphate <=> Sedoheptulose 1,7-bisphosphate. Sedoheptulose 1,7-bisphosphate <=> Glycerone phosphate + D-Erythrose 4-phosphate (R01829, EC 4.1.2.13). Catalysed by fructose-bisphosphate aldolase, class II: H9Q79_05770, fba, H9Q79_12005.
Step 9: From the product of step 7: D-Erythrose 4-phosphate + D-Fructose 6-phosphate <=> Sedoheptulose 7-phosphate + D-Glyceraldehyde 3-phosphate. Reaction R08575 (fsa), as in step 2 of module M00007.
Step 10: From the product of step 8: Sedoheptulose 1,7-bisphosphate <=> Sedoheptulose 7-phosphate. Reaction R01845. No gene is listed for this step.
Step 11: Sedoheptulose 7-phosphate + D-Glyceraldehyde 3-phosphate <=> D-Ribose 5-phosphate + D-Xylulose 5-phosphate. Reaction R01641 (H9Q79_06940, H9Q79_06945, H9Q79_09580, H9Q79_09585, H9Q79_10545, H9Q79_10550, H9Q79_12085, H9Q79_12190, H9Q79_12195, H9Q79_14635, H9Q79_14640), as in step 3 of module M00007.
Step 12: D-Ribose 5-phosphate <=> D-Ribulose 5-phosphate. Reaction R01056 (rpiB, H9Q79_10130, H9Q79_12060, H9Q79_15395, H9Q79_17335), as in step 5 of module M00007.
Step 13: From the product of step 11: D-Xylulose 5-phosphate <=> D-Ribulose 5-phosphate. Reaction R01529 (rpe), as in step 4 of module M00007.
Step 14: D-Ribulose 5-phosphate <=> D-Ribulose 1,5-bisphosphate. Reaction R01523. No gene is listed for this step.

Pentose phosphate pathway (Pentose phosphate cycle) (module M00004, partly present):
Step 1: beta-D-Glucose 6-phosphate <=> D-Glucono-1,5-lactone 6-phosphate. Reaction R02736 or R10907. No gene is listed for this step.
Step 2: D-Glucono-1,5-lactone 6-phosphate <=> 6-Phospho-D-gluconate. D-Glucono-1,5-lactone 6-phosphate + H2O <=> 6-Phospho-D-gluconate (R02035, EC 3.1.1.31). Catalysed by 6-phosphogluconolactonase: H9Q79_07055.
Step 3: 6-Phospho-D-gluconate <=> D-Ribulose 5-phosphate. Reaction R01528 or R10221. No gene is listed for this step.
Step 4: D-Ribulose 5-phosphate <=> D-Xylulose 5-phosphate. Reaction R01529 (rpe), as in step 4 of module M00007.
Step 5: From the product of step 3: D-Ribulose 5-phosphate <=> D-Ribose 5-phosphate. Reaction R01056 (rpiB, H9Q79_10130, H9Q79_12060, H9Q79_15395, H9Q79_17335), as in step 5 of module M00007.
Step 6: D-Ribose 5-phosphate + D-Xylulose 5-phosphate <=> Sedoheptulose 7-phosphate + D-Glyceraldehyde 3-phosphate. Reaction R01641 (H9Q79_06940, H9Q79_06945, H9Q79_09580, H9Q79_09585, H9Q79_10545, H9Q79_10550, H9Q79_12085, H9Q79_12190, H9Q79_12195, H9Q79_14635, H9Q79_14640), as in step 3 of module M00007.
Step 7: Sedoheptulose 7-phosphate + D-Glyceraldehyde 3-phosphate <=> D-Erythrose 4-phosphate + D-Fructose 6-phosphate. Reaction R08575 (fsa), as in step 2 of module M00007.
Step 8: D-Erythrose 4-phosphate + D-Xylulose 5-phosphate <=> D-Fructose 6-phosphate + D-Glyceraldehyde 3-phosphate. Reaction R01067 (H9Q79_06940, H9Q79_06945, H9Q79_09580, H9Q79_09585, H9Q79_10545, H9Q79_10550, H9Q79_12085, H9Q79_12190, H9Q79_12195, H9Q79_14635, H9Q79_14640), as in step 1 of module M00007.
Step 9: D-Fructose 6-phosphate <=> alpha-D-Glucose 6-phosphate. alpha-D-Glucose 6-phosphate <=> D-Fructose 6-phosphate (R13199, EC 5.3.1.9). Catalysed by glucose-6-phosphate isomerase: H9Q79_13105; glucose-6-phosphate isomerase, archaeal: H9Q79_11505.
Step 10: alpha-D-Glucose 6-phosphate <=> beta-D-Glucose 6-phosphate (R02739, EC 5.3.1.9). Catalysed by glucose-6-phosphate isomerase: H9Q79_13105; glucose-6-phosphate isomerase, archaeal: H9Q79_11505.

Reductive acetyl-CoA pathway (Wood-Ljungdahl pathway) (module M00377, partly present):
Step 1: CO2 <=> CO. CO + H2O + 2 Oxidized ferredoxin <=> CO2 + 2 Reduced ferredoxin + 2 H+ (R07157, EC 1.2.7.4). Catalysed by anaerobic carbon-monoxide dehydrogenase iron sulfur subunit: H9Q79_03490; anaerobic carbon-monoxide dehydrogenase catalytic subunit: cooS (H9Q79_03145), cooS (H9Q79_03495).
Step 2: From the substrate of step 1: CO2 <=> Formate. Reaction R00134 or R12754. No gene is listed for this step.
Step 3: Formate + Tetrahydrofolate <=> 10-Formyltetrahydrofolate. Tetrahydrofolate + Formate + ATP <=> ADP + Orthophosphate + 10-Formyltetrahydrofolate (R00943, EC 6.3.4.3). Catalysed by formate--tetrahydrofolate ligase: H9Q79_03185, H9Q79_15250.
Step 4: 10-Formyltetrahydrofolate <=> 5,10-Methenyltetrahydrofolate. 5,10-Methenyltetrahydrofolate + H2O <=> 10-Formyltetrahydrofolate + H+ (R01655, EC 3.5.4.9). Catalysed by methylenetetrahydrofolate dehydrogenase (NADP+) / methenyltetrahydrofolate cyclohydrolase: H9Q79_03195.
Step 5: 5,10-Methenyltetrahydrofolate <=> 5,10-Methylenetetrahydrofolate. 5,10-Methylenetetrahydrofolate + NADP+ <=> 5,10-Methenyltetrahydrofolate + NADPH (R01220, EC 1.5.1.5). Catalysed by methylenetetrahydrofolate dehydrogenase (NADP+) / methenyltetrahydrofolate cyclohydrolase: H9Q79_03195.
Step 6: 5,10-Methylenetetrahydrofolate <=> 5-Methyltetrahydrofolate. 5-Methyltetrahydrofolate + NAD+ <=> 5,10-Methylenetetrahydrofolate + NADH + H+ (R07168, EC 1.5.1.54). Catalysed by methylenetetrahydrofolate reductase (NADH): H9Q79_03135.
Step 7: CO + 5-Methyltetrahydrofolate <=> Tetrahydrofolate + Acetyl-CoA. 5-Methyltetrahydrofolate + Co(I) corrinoid protein + H+ <=> Methyl-Co(III) corrinoid protein + Tetrahydrofolate (R02289, EC 2.1.1.258). Catalysed by 5-methyltetrahydrofolate corrinoid/iron sulfur protein methyltransferase: H9Q79_03170, H9Q79_06470, H9Q79_12860. Then: Acetyl-CoA + Co(I) corrinoid protein + H+ <=> CO + Methyl-Co(III) corrinoid protein + CoA (R08433, EC 2.3.1.169). Catalysed by acetyl-CoA synthase: cdhC (H9Q79_03155). Alternatively: Tetrahydrofolate + Acetyl-CoA <=> 5-Methyltetrahydrofolate + CoA + CO (R10243, EC 2.1.1.258, 2.3.1.169). Catalysed by acetyl-CoA decarbonylase/synthase, CODH/ACS complex subunit delta: H9Q79_03160; acetyl-CoA decarbonylase/synthase, CODH/ACS complex subunit gamma: H9Q79_03165; acetyl-CoA synthase: cdhC; 5-methyltetrahydrofolate corrinoid/iron sulfur protein methyltransferase: H9Q79_03170, H9Q79_06470, H9Q79_12860.

Galacturonate degradation, bacteria, galacturonate => pyruvate + glyceraldehyde-3P (module M00631, partly present):
Step 1: D-Galacturonate <=> D-Tagaturonate. Reaction R01983. No gene is listed for this step.
Step 2: D-Tagaturonate <=> D-Altronate. D-Altronate + NAD+ <=> D-Tagaturonate + NADH + H+ (R02555, EC 1.1.1.58). Catalysed by tagaturonate reductase: H9Q79_17590.
Step 3: D-Altronate <=> 2-Dehydro-3-deoxy-D-gluconate. D-Altronate <=> 2-Dehydro-3-deoxy-D-gluconate + H2O (R01540, EC 4.2.1.7). Catalysed by altronate hydrolase: H9Q79_17585.
Step 4: 2-Dehydro-3-deoxy-D-gluconate <=> 2-Dehydro-3-deoxy-6-phospho-D-gluconate. ATP + 2-Dehydro-3-deoxy-D-gluconate <=> ADP + 2-Dehydro-3-deoxy-6-phospho-D-gluconate (R01541, EC 2.7.1.45). Catalysed by 2-dehydro-3-deoxygluconokinase: H9Q79_08185, H9Q79_17685, H9Q79_17690.
Step 5: 2-Dehydro-3-deoxy-6-phospho-D-gluconate <=> Pyruvate + D-Glyceraldehyde 3-phosphate. 2-Dehydro-3-deoxy-6-phospho-D-gluconate <=> D-Glyceraldehyde 3-phosphate + Pyruvate (R05605, EC 4.1.2.14). Catalysed by 2-dehydro-3-deoxyphosphogluconate aldolase / (4S)-4-hydroxy-2-oxoglutarate aldolase: H9Q79_17695.

Ascorbate degradation, ascorbate => D-xylulose-5P (module M00550, partly present):
Step 1: Ascorbate <=> L-Ascorbate 6-phosphate. Reaction R07671. No gene is listed for this step.
Step 2: L-Ascorbate 6-phosphate <=> 3-Dehydro-L-gulonate 6-phosphate. L-Ascorbate 6-phosphate + H2O <=> 3-Dehydro-L-gulonate 6-phosphate (R07677, EC 3.1.1.-). Catalysed by L-ascorbate 6-phosphate lactonase: ulaG (H9Q79_10625), ulaG (H9Q79_14855).
Step 3: 3-Dehydro-L-gulonate 6-phosphate <=> L-Xylulose 5-phosphate. Reaction R07125. No gene is listed for this step.
Step 4: L-Xylulose 5-phosphate <=> L-Ribulose 5-phosphate. L-Ribulose 5-phosphate <=> L-Xylulose 5-phosphate (R03244, EC 5.1.3.22). Catalysed by L-ribulose-5-phosphate 3-epimerase: H9Q79_10615, H9Q79_14075, H9Q79_14865.
Step 5: L-Ribulose 5-phosphate <=> D-Xylulose 5-phosphate (R05850, EC 5.1.3.4). Catalysed by L-ribulose-5-phosphate 4-epimerase: H9Q79_10605, H9Q79_14080, H9Q79_14870.

Further reactions:
  Acetyl-CoA <=> Malonyl-CoA. ATP + Acetyl-CoA + HCO3- <=> ADP + Orthophosphate + Malonyl-CoA (R00742, EC 6.4.1.2). Catalysed by acetyl-CoA carboxylase, biotin carboxylase subunit: H9Q79_06275; acetyl-CoA carboxylase biotin carboxyl carrier protein: accB (H9Q79_06285).
  Fumarate <=> (S)-Malate. (S)-Malate <=> Fumarate + H2O (R01082, EC 4.2.1.2). Catalysed by fumarate hydratase subunit alpha: H9Q79_13965; fumarate hydratase subunit beta: H9Q79_13970.
  4-Hydroxybutyryl-CoA <=> Crotonoyl-CoA. 4-Hydroxybutyryl-CoA <=> Crotonoyl-CoA + H2O (R10782, EC 4.2.1.120). Catalysed by 4-hydroxybutyryl-CoA dehydratase / vinylacetyl-CoA-Delta-isomerase: H9Q79_06930, H9Q79_08895, H9Q79_10120.
  Acetoacetyl-CoA <=> Acetyl-CoA. 2 Acetyl-CoA <=> CoA + Acetoacetyl-CoA (R00238, EC 2.3.1.9). Catalysed by acetyl-CoA C-acetyltransferase: H9Q79_05295, H9Q79_15240.
  4-Hydroxy-2-oxopentanoate <=> Pyruvate + Acetaldehyde. Acetaldehyde + Pyruvate <=> 4-Hydroxy-2-oxopentanoate (R00750, EC 4.1.3.39). Catalysed by 4-hydroxy 2-oxovalerate aldolase: H9Q79_00330, H9Q79_07650, H9Q79_08190.
  Acetyl-CoA <=> Pyruvate. 2 Reduced ferredoxin + Acetyl-CoA + CO2 + 2 H+ <=> 2 Oxidized ferredoxin + Pyruvate + CoA (R01196, EC 1.2.7.1, 1.2.7.11). Catalysed by 2-oxoglutarate/2-oxoacid ferredoxin oxidoreductase subunit alpha: H9Q79_03340; 2-oxoglutarate/2-oxoacid ferredoxin oxidoreductase subunit beta: H9Q79_03345; pyruvate-ferredoxin/flavodoxin oxidoreductase: nifJ (H9Q79_06845), nifJ (H9Q79_08850).
  Acetyl-CoA <=> Pyruvate. Pyruvate + CoA + Oxidized flavodoxin <=> Acetyl-CoA + CO2 + Reduced flavodoxin (R10866, EC 1.2.8.1). Catalysed by pyruvate-ferredoxin/flavodoxin oxidoreductase: nifJ.
  Pyruvate <=> Phosphoenolpyruvate. ATP + Pyruvate + Orthophosphate <=> AMP + Phosphoenolpyruvate + Diphosphate (R00206, EC 2.7.9.1). Catalysed by pyruvate, orthophosphate dikinase: H9Q79_00955.
  Succinate <=> Succinyl-CoA. ATP + Succinate + CoA <=> ADP + Orthophosphate + Succinyl-CoA (R00405, EC 6.2.1.5). Catalysed by succinyl-CoA synthetase alpha subunit: sucD (H9Q79_03360); succinyl-CoA synthetase beta subunit: H9Q79_03355.
  Succinyl-CoA <=> 2-Oxoglutarate. 2 Reduced ferredoxin + Succinyl-CoA + CO2 + 2 H+ <=> 2 Oxidized ferredoxin + 2-Oxoglutarate + CoA (R01197, EC 1.2.7.11, 1.2.7.3). Catalysed by 2-oxoglutarate/2-oxoacid ferredoxin oxidoreductase subunit alpha: H9Q79_03340; 2-oxoglutarate/2-oxoacid ferredoxin oxidoreductase subunit beta: H9Q79_03345; 2-oxoglutarate ferredoxin oxidoreductase subunit delta: H9Q79_03365; 2-oxoglutarate ferredoxin oxidoreductase subunit gamma: H9Q79_03350.
  2-Oxoglutarate <=> Isocitrate. Isocitrate + NADP+ <=> 2-Oxoglutarate + CO2 + NADPH + H+ (R00267, EC 1.1.1.42). Catalysed by isocitrate dehydrogenase: H9Q79_04345.
  Oxaloacetate + Acetyl-CoA <=> Citrate. Citrate + CoA <=> Acetyl-CoA + H2O + Oxaloacetate (R00351, EC 2.3.3.3, 2.3.3.5). Catalysed by 2-methylcitrate synthase: H9Q79_03025, H9Q79_06420; citrate (Re)-synthase: H9Q79_04335.
  Isocitrate <=> Oxalosuccinate. Isocitrate + NADP+ <=> Oxalosuccinate + NADPH + H+ (R01899, EC 1.1.1.42). Catalysed by isocitrate dehydrogenase: H9Q79_04345.
  Oxalosuccinate <=> 2-Oxoglutarate. Oxalosuccinate <=> 2-Oxoglutarate + CO2 (R00268, EC 1.1.1.42). Catalysed by isocitrate dehydrogenase: H9Q79_04345.
  2-Oxoglutarate <=> L-Glutamate. L-Glutamate + NADP+ + H2O <=> 2-Oxoglutarate + Ammonia + NADPH + H+ (R00248, EC 1.4.1.13, 1.4.1.3, 1.4.1.4). Catalysed by glutamate dehydrogenase (NAD(P)+): H9Q79_02715; glutamate dehydrogenase (NADP+): gdhA (H9Q79_14415); glutamate synthase (NADPH) small chain: H9Q79_04295, gltA (H9Q79_04420).
  Glycine <=> L-Serine. 5,10-Methylenetetrahydrofolate + Glycine + H2O <=> Tetrahydrofolate + L-Serine (R00945, EC 2.1.2.1). Catalysed by glycine hydroxymethyltransferase: H9Q79_16650.
  D-Glycerate <=> 2-Phospho-D-glycerate. D-Glycerate + ATP <=> 2-Phospho-D-glycerate + ADP (R08572, EC 2.7.1.165). Catalysed by glycerate 2-kinase: H9Q79_11130.
  2-Phospho-D-glycerate <=> Phosphoenolpyruvate. 2-Phospho-D-glycerate <=> Phosphoenolpyruvate + H2O (R00658, EC 4.2.1.11). Catalysed by enolase 1/2/3: eno (H9Q79_02215).
  4-Methylbenzyl alcohol <=> p-Tolualdehyde. 4-Methylbenzyl alcohol + NAD+ <=> p-Tolualdehyde + NADH + H+ (R05282, EC 1.1.1.90). Catalysed by aryl-alcohol dehydrogenase: H9Q79_14540.
  2-Methylbenzyl alcohol <=> 2-Methylbenzaldehyde. 2-Methylbenzyl alcohol + NAD+ <=> 2-Methylbenzaldehyde + NADH + H+ (R05348, EC 1.1.1.90). Catalysed by aryl-alcohol dehydrogenase: H9Q79_14540.
  3-Methylbenzyl alcohol <=> 3-Methylbenzaldehyde. 3-Methylbenzyl alcohol + NAD+ <=> 3-Methylbenzaldehyde + NADH + H+ (R05347, EC 1.1.1.90). Catalysed by aryl-alcohol dehydrogenase: H9Q79_14540.
  (3S)-3-Hydroxyadipyl-CoA <=> 3-Oxoadipyl-CoA. (3S)-3-Hydroxyadipyl-CoA + NAD+ <=> 3-Oxoadipyl-CoA + NADH + H+ (R06941, EC 1.1.1.157). Catalysed by 3-hydroxybutyryl-CoA dehydrogenase: H9Q79_05285.
  CO2 <=> Formylmethanofuran. Formylmethanofuran + 2 Oxidized ferredoxin + H2O <=> Methanofuran + 2 Reduced ferredoxin + CO2 + 2 H+ (R03015, EC 1.2.7.12). Catalysed by formylmethanofuran dehydrogenase subunit E: H9Q79_16850.
  Acetyl-CoA <=> 5-Methyl-5,6,7,8-tetrahydromethanopterin. Acetyl-CoA + 5,6,7,8-Tetrahydromethanopterin <=> CoA + 5-Methyl-5,6,7,8-tetrahydromethanopterin + CO (R09096). Catalysed by acetyl-CoA decarbonylase/synthase, CODH/ACS complex subunit delta: H9Q79_03160; acetyl-CoA decarbonylase/synthase, CODH/ACS complex subunit gamma: H9Q79_03165.
  (2R)-3-Sulfolactate <=> 3-Sulfopyruvate. (2R)-3-Sulfolactate + NAD+ <=> 3-Sulfopyruvate + NADH + H+ (R07136, EC 1.1.1.337). Catalysed by L-2-hydroxycarboxylate dehydrogenase (NAD+): H9Q79_05195.
  L-Aspartate <=> 4-Phospho-L-aspartate. ATP + L-Aspartate <=> ADP + 4-Phospho-L-aspartate (R00480, EC 2.7.2.4). Catalysed by aspartate kinase: H9Q79_05555.
  4-Phospho-L-aspartate <=> L-Aspartate 4-semialdehyde. L-Aspartate 4-semialdehyde + Orthophosphate + NADP+ <=> 4-Phospho-L-aspartate + NADPH + H+ (R02291, EC 1.2.1.11). Catalysed by aspartate-semialdehyde dehydrogenase: asd (H9Q79_02550).
  Trimethylamine <=> 2-(Methylthio)ethanesulfonate. Trimethylamine + Coenzyme M <=> 2-(Methylthio)ethanesulfonate + Dimethylamine (R09124, EC 2.1.1.250). Catalysed by trimethylamine---corrinoid protein Co-methyltransferase: H9Q79_06455.
  3-Oxopropanoate <=> Acetyl-CoA. 3-Oxopropanoate + CoA + NAD+ <=> Acetyl-CoA + CO2 + NADH + H+ (R00705, EC 1.2.1.18, 1.2.1.27). Catalysed by malonate-semialdehyde dehydrogenase (acetylating) / methylmalonate-semialdehyde dehydrogenase: H9Q79_12000.
  3-Oxopropanoate <=> Acetyl-CoA. 3-Oxopropanoate + CoA + NADP+ <=> Acetyl-CoA + CO2 + NADPH + H+ (R00706, EC 1.2.1.18). Catalysed by malonate-semialdehyde dehydrogenase (acetylating) / methylmalonate-semialdehyde dehydrogenase: H9Q79_12000.
